Path2Models BMID000000140277: Penicillin and cephalosporin biosynthesis
Organism: Streptomyces violaceusniger Tu 4113
3 reactions and 4 genes.
The model assigns no subsystems; reactions are grouped by the KEGG pathway of their KEGG reaction, so a group may be only a fragment of its pathway. Arrows are two-way because the pipeline did not curate directions.

reaction | equation | compartment | EC | gene rule | PMID
MNXR56509_i: Penicillin amidohydrolase | H2O + penicillin <-> 6-aminopenicillanic acid zwitterion + fatty acid anion | intracellular | 3.5.1.11 | Strvi_1099 | -
MNXR6503_i: Cephalosporin-C acetylhdrolase | H(+) + deacetylcephalosporin C(1-) + acetate <-> cephalosporin C(1-) + H2O | intracellular | 3.1.1.41 | Strvi_4265 or Strvi_4370 | -
MNXR15573_i: R04147 | isopenicillin N(1-) <-> penicillin N(1-) | intracellular | 5.1.1.17 | Strvi_7696 | -

Genes: Strvi_1099, Strvi_4265, Strvi_4370, Strvi_7696